Lactobacillus plantarum strain MHO2.5 (Tjmoutinho/Lactobacillus): Reactions with no subsystem (part 2 of 2)
Organism: Lactiplantibacillus plantarum
291 reactions and 249 genes.

144. 14-methyl-3-hydroxy-hexa-decanoyl-ACP hydro-lyase (rxn05381_c), EC 4.2.1.0
   14-methyl-3-hydroxy-hexa-decanoyl-ACP → H2O + 14-methyl-trans-hexa-dec-2-enoyl-ACP  (cytosol)

145. 14-methyl-trans-hexa-dec-2-enoyl-ACP:NAD+ oxidoreductase (A-specific) (rxn05438_c), EC 1.3.1.0
   NADH + H+ + 14-methyl-trans-hexa-dec-2-enoyl-ACP → NAD + 14-methyl-hexa-decanoyl-ACP  (cytosol)
   Genes: 1590_._337_._peg_._118

146. DNA replication (rxn13783_c)
   → DNA replication  (cytosol)
   Genes: 1590_._337_._peg_._1469 and 1590_._337_._peg_._1470 and 1590_._337_._peg_._1473 and 1590_._337_._peg_._1474 and 1590_._337_._peg_._1476 and 1590_._337_._peg_._1971 and 1590_._337_._peg_._260 and 1590_._337_._peg_._261 and 1590_._337_._peg_._268 and 1590_._337_._peg_._293 and 1590_._337_._peg_._302 and 1590_._337_._peg_._303 and 1590_._337_._peg_._310 and 1590_._337_._peg_._503 and 1590_._337_._peg_._59 and 1590_._337_._peg_._645 and 1590_._337_._peg_._656 and 1590_._337_._peg_._75 and 1590_._337_._peg_._842

147. ATP:guanidinoethyyl-methyl-phosphate phosphotransferase (rxn03046_c), EC 2.7.3.7
   ATP + Guanidinoethyl methyl phosphate ⇌ ADP + H+ + N'-Phosphoguanidinoethyl methyl phosphate  (cytosol)
   Genes: 1590_._337_._peg_._1710

148. ATP:D-ribose-5-phosphate 1-phosphotransferase (rxn00771_c), EC 2.7.1.18
   ATP + H+ + ribose-5-phosphate ⇌ ADP + Ribose 1,5-bisphosphate  (cytosol)
   Genes: 1590_._337_._peg_._2488

149. isopentadecanoyl-lipoteichoic acid synthesis (n=24), linked, glucose substituted (rxn10304_c), EC 2.4.1.52
   24 UDP-glucose + Isopentadecanoyllipoteichoic acid (n=24), linked, unsubstituted ⇌ 24 UDP + Isopentadecanoyllipoteichoic acid (n=24), linked, glucose substituted  (cytosol)
   Genes: 1590_._337_._peg_._2808 or 1590_._337_._peg_._2813 or 1590_._337_._peg_._2814 or 1590_._337_._peg_._2815

150. isohexadecanoyl-phosphatidate cytidylyltransferase (rxn10225_c), EC 2.7.7.41
   CTP + 1,2-diisohexadecanoyl-sn-glycerol 3-phosphate ⇌ PPi + H+ + CDP-1,2-diisohexadecanoylglycerol  (cytosol)
   Genes: 1590_._337_._peg_._431

151. rxn03463 (rxn03463_c), EC 2.4.99.8
   CMP-N-acetylneuraminate + GT1a ⇌ CMP + H+ + GQ1  (cytosol)
   Genes: 1590_._337_._peg_._47

152. Acylneuraminyl hydrolase (rxn03465_c), EC 3.2.1.18
   Neu5Ac + GT1b ⇌ H2O + GQ1  (cytosol)
   Genes: 1590_._337_._peg_._1413

153. Lactose galactohydrolase (rxn00816_c), EC 3.2.1.108, 3.2.1.23
   H2O + LACT ⇌ D-Glucose + Galactose  (cytosol)
   Genes: 1590_._337_._peg_._1288 or 1590_._337_._peg_._1275 or 1590_._337_._peg_._1289 or 1590_._337_._peg_._1275

154. Maltodextrin glucosidase (maltopentaose) (rxn08934_c)
   H2O + Maltopentaose ⇌ D-Glucose + Maltotetraose  (cytosol)
   Genes: 1590_._337_._peg_._1411 or 1590_._337_._peg_._2650 or 1590_._337_._peg_._2665 or 1590_._337_._peg_._2668

155. Maltodextrin glucosidase (maltohexaose) (rxn08935_c)
   H2O + Maltohexaose ⇌ D-Glucose + Maltopentaose  (cytosol)
   Genes: 1590_._337_._peg_._1411 or 1590_._337_._peg_._2650 or 1590_._337_._peg_._2665 or 1590_._337_._peg_._2668

156. Maltodextrin glucosidase (maltotetraose) (rxn08933_c)
   H2O + Maltotetraose ⇌ D-Glucose + Amylotriose  (cytosol)
   Genes: 1590_._337_._peg_._1411 or 1590_._337_._peg_._2650 or 1590_._337_._peg_._2665 or 1590_._337_._peg_._2668

157. D-glucose aldose-ketose-isomerase (rxn00223_c), EC 5.3.1.5
   D-Glucose ⇌ D-Fructose  (cytosol)
   Genes: 1590_._337_._peg_._2521

158. ATP:D-fructose 6-phosphotransferase (rxn00547_c), EC 2.7.1.1, 2.7.1.4
   ATP + D-Fructose ⇌ ADP + H+ + D-fructose-6-phosphate  (cytosol)
   Genes: 1590_._337_._peg_._1420 or 1590_._337_._peg_._2660 or 1590_._337_._peg_._951

159. ITP:D-fructose-6-phosphate 1-phosphotransferase (rxn00557_c), EC 2.7.1.11
   ITP + D-fructose-6-phosphate ⇌ H+ + IDP + D-fructose-1,6-bisphosphate  (cytosol)
   Genes: 1590_._337_._peg_._1861 or 1590_._337_._peg_._2831

160. UTP:D-fructose-6-phosphate 1-phosphotransferase (rxn00556_c), EC 2.7.1.11
   UTP + D-fructose-6-phosphate ⇌ UDP + H+ + D-fructose-1,6-bisphosphate  (cytosol)
   Genes: 1590_._337_._peg_._1861 or 1590_._337_._peg_._2831

161. ADP:D-fructose-6-phosphate 1-phosphotransferase (rxn04043_c), EC 2.7.1.146
   ADP + D-fructose-6-phosphate ⇌ AMP + 2 H+ + D-fructose-1,6-bisphosphate  (cytosol)
   Genes: 1590_._337_._peg_._1443 or 1590_._337_._peg_._2379

162. CTP:D-fructose-6-phosphate 1-phosphotransferase (rxn00554_c), EC 2.7.1.11
   CTP + D-fructose-6-phosphate ⇌ H+ + CDP + D-fructose-1,6-bisphosphate  (cytosol)
   Genes: 1590_._337_._peg_._1861 or 1590_._337_._peg_._2831

163. D-Mannitol-1-phosphate:NAD+ 5-oxidoreductase (rxn00546_c), EC 1.1.1.17
   NAD + D-mannitol-1-phosphate ⇌ NADH + H+ + D-fructose-6-phosphate  (cytosol)
   Genes: 1590_._337_._peg_._2705 or 1590_._337_._peg_._2705

164. D-mannose-6-phosphate aldose-ketose-isomerase (rxn00559_c), EC 5.3.1.8
   D-mannose-6-phosphate ⇌ D-fructose-6-phosphate  (cytosol)
   Genes: 1590_._337_._peg_._2491

165. D-glucose-6-phosphate aldose-ketose-isomerase (rxn00558_c), EC 5.3.1.9
   D-glucose-6-phosphate ⇌ D-fructose-6-phosphate  (cytosol)
   Genes: 1590_._337_._peg_._2521

166. Maltodextrin glucosidase (maltoheptaose) (rxn08936_c)
   H2O + Maltoheptaose ⇌ D-Glucose + Maltohexaose  (cytosol)
   Genes: 1590_._337_._peg_._1411 or 1590_._337_._peg_._2650 or 1590_._337_._peg_._2665 or 1590_._337_._peg_._2668

167. beta-glucosidase (methyl-alpha-D-glucoside) (rxn09978_c), EC 3.2.1.21
   H2O + alpha-Methyl-D-glucoside ⇌ D-Glucose + Methanol  (cytosol)
   Genes: 1590_._337_._peg_._1413

168. beta-glucosidase (rxn09979_c), EC 3.2.1.21
   H2O + beta-Methylglucoside ⇌ D-Glucose + Methanol  (cytosol)
   Genes: 1590_._337_._peg_._1413

169. Gal-beta1->3GalNAc-beta1->4Gal-beta1->4Glc-beta1->1'Cer galactohydrolase (rxn03462_c), EC 3.2.1.23
   H2O + GA1 ⇌ Galactose + GA2  (cytosol)
   Genes: 1590_._337_._peg_._1275

170. rxn06752 (rxn06752_c), EC 3.2.1.18
   H2O + GM2 ⇌ Neu5Ac + GA2  (cytosol)
   Genes: 1590_._337_._peg_._1413

171. rxn06394 (rxn06394_c), EC 3.2.1.18
   Neu5Ac + LacCer ⇌ H2O + GM3  (cytosol)
   Genes: 1590_._337_._peg_._1413

172. rxn03467 (rxn03467_c), EC 3.2.1.18
   H2O + GT1b ⇌ Neu5Ac + GD1b  (cytosol)
   Genes: 1590_._337_._peg_._1413

173. rxn06760 (rxn06760_c), EC 3.2.1.18
   Neu5Ac + GM1 ⇌ H2O + GD1a  (cytosol)
   Genes: 1590_._337_._peg_._1413

174. rxn03185 (rxn03185_c), EC 2.4.99.8
   CMP-N-acetylneuraminate + GD1a ⇌ CMP + H+ + GT1b  (cytosol)
   Genes: 1590_._337_._peg_._47

175. rxn06759 (rxn06759_c), EC 2.4.99.8
   CMP-N-acetylneuraminate + GM1 ⇌ CMP + H+ + GD1b  (cytosol)
   Genes: 1590_._337_._peg_._47

176. ATP:nucleoside-phosphate phosphotransferase (rxn05814_c), EC 2.7.4.4
   ATP + Nucleoside phosphate ⇌ ADP + NDP  (cytosol)
   Genes: 1590_._337_._peg_._56

177. myristoyl-lipoteichoic acid synthesis (n=24), unlinked, D-alanine substituted (rxn10317_c)
   24 ATP + 24 D-Alanine + Myristoyllipoteichoic acid (n=24), linked, unsubstituted → 24 PPi + 24 AMP + 50 H+ + Myristoyllipoteichoic acid (n=24), linked, D-alanine substituted  (cytosol)
   Genes: 1590_._337_._peg_._401

178. L-Serine hydro-lyase (adding homocysteine) (rxn00953_c), EC 4.2.1.22
   L-Serine + Homocysteine ⇌ H2O + Cystathionine  (cytosol)
   Genes: 1590_._337_._peg_._2716 or 1590_._337_._peg_._2716

179. CDP-diacylglycerol synthetase (n-C14:1) (rxn08308_c), EC 2.7.7.41
   CTP + 1,2-ditetradec-7-enoyl-sn-glycerol 3-phosphate ⇌ PPi + H+ + CDP-1,2-ditetradec-7-enoylglycerol  (cytosol)
   Genes: 1590_._337_._peg_._431

180. NADH dehydrogenase (menaquinone-8 & 0 protons) (rxn08971_c), EC 1.6.5.3
   NADH + H+ + Menaquinone 8 → NAD + Menaquinol 8  (cytosol)
   Genes: 1590_._337_._peg_._2765

181. quinone reductase (rxn08976_c), EC 1.6.5.2, 1.6.5.3
   NADH + H+ + 2-Demethylmenaquinone 8 → NAD + 2-Demethylmenaquinol 8  (cytosol)
   Genes: 1590_._337_._peg_._2765

182. rxn02687 (rxn02687_c), EC 1.1.1.379, 1.2.1.-
   NAD + (R)-Mandelate ⇌ NADH + H+ + Benzoylformate  (cytosol)
   Genes: 1590_._337_._peg_._2576

183. ATP:sedoheptulose 1-phosphotransferase (rxn02703_c), EC 2.7.1.3
   ATP + Volemulose ⇌ ADP + Sedoheptulose 1-phosphate  (cytosol)
   Genes: 1590_._337_._peg_._1765

184. reduced-riboflavin:NAD+ oxidoreductase (rxn08521_c), EC 1.5.1.30, 1.5.1.41
   NADH + 2 H+ + Riboflavin ⇌ NAD + Reduced riboflavin  (cytosol)
   Genes: 1590_._337_._peg_._44

185. 2-Acetolactate carboxy-lyase (rxn02113_c), EC 4.1.1.5
   H+ + ALCTT → CO2 + ACTN  (cytosol)
   Genes: 1590_._337_._peg_._411

186. NAD kinase (dTTP) (rxn10060_c), EC 2.7.1.23
   NAD + TTP ⇌ NADP + H+ + dTDP  (cytosol)
   Genes: 1590_._337_._peg_._1112

187. methionyl aminopeptidase (rxn12638_c)
   H2O + gly-pro-L → Glycine + L-Proline  (cytosol)
   Genes: 1590_._337_._peg_._2717 or 1590_._337_._peg_._40

188. isotetradecanoyl-phosphatidate cytidylyltransferase (rxn10222_c), EC 2.7.7.41
   CTP + 1,2-diisotetradecanoyl-sn-glycerol 3-phosphate ⇌ PPi + H+ + CDP-1,2-diisotetradecanoylglycerol  (cytosol)
   Genes: 1590_._337_._peg_._431

189. lactate oxidation (rxn08792_c), EC 1.1.2.3
   L-Lactate + Ubiquinone-8 → Pyruvate + Ubiquinol-8  (cytosol)
   Genes: 1590_._337_._peg_._1932 or 1590_._337_._peg_._2033 or 1590_._337_._peg_._2461 or 1590_._337_._peg_._3147 or 1590_._337_._peg_._3291

190. 2-Acetolactate pyruvate-lyase (carboxylating) (rxn02185_c), EC 2.2.1.6
   TPP + ALCTT ⇌ Pyruvate + 2-Hydroxyethyl-ThPP  (cytosol)
   Genes: 1590_._337_._peg_._1856

191. Biuret amidohydrolase (rxn03848_c), EC 3.5.1.84
   H2O + H+ + Biuret ⇌ CO2 + NH3 + Urea  (cytosol)
   Genes: 1590_._337_._peg_._2184 or 1590_._337_._peg_._525

192. D-ribose aldose-ketose-isomerase (rxn00798_c), EC 5.3.1.20
   D-Ribose ⇌ D-Ribulose  (cytosol)
   Genes: 1590_._337_._peg_._94

193. isopentadecanoyl-lipoteichoic acid synthesis (n=24), unlinked, D-alanine substituted (rxn10322_c)
   24 ATP + 24 D-Alanine + Isopentadecanoyllipoteichoic acid (n=24), linked, unsubstituted → 24 PPi + 24 AMP + 48 H+ + Isopentadecanoyllipoteichoic acid (n=24), linked, D-alanine substituted  (cytosol)
   Genes: 1590_._337_._peg_._401

194. 14-methyl-trans-pentadec-2-enoyl-ACP:NAD+ oxidoreductase (A-specific) (rxn05450_c), EC 1.3.1.0
   NADH + H+ + 14-methyl-trans-pentadec-2-enoyl-ACP → NAD + 14-methyl-pentadecanoyl-ACP  (cytosol)
   Genes: 1590_._337_._peg_._118

195. Undecaprenyl-diphospho-N-acetylmuramoyl-(N-acetylglucosamine)- (rxn03406_c), EC 6.3.1.2
   ATP + NH3 + Undecaprenyl-diphospho-N-acetylmuramoyl-(N-acetylglucosamine)-L-alanyl-D-glutamyl-L-lysyl-D-alanyl-D-alanine → ADP + Phosphate + H+ + Undecaprenyl-diphospho-N-acetylmuramoyl-(N-acetylglucosamine)-L-alanyl-D-glutaminyl-L-lysyl-D-alanyl-D-alanine  (cytosol)
   Genes: 1590_._337_._peg_._28

196. 10-methyl-trans-undec-2-enoyl-ACP:NAD+ oxidoreductase (A-specific) (rxn05448_c), EC 1.3.1.0
   NADH + H+ + 10-methyl-trans-undec-2-enoyl-ACP → NAD + 10-methyl-undecanoyl-ACP  (cytosol)
   Genes: 1590_._337_._peg_._118

197. 10-methyl-undecanoyl-ACP:malonyl-[acyl-carrier-protein] C-acyltransferase (decarboxylating) (rxn05425_c), EC 2.3.1.0
   Malonyl-acyl-carrierprotein- + 10-methyl-undecanoyl-ACP → CO2 + ACP + 12-methyl-3-oxo-tridecanoyl-ACP  (cytosol)
   Genes: (1590_._337_._peg_._108 or 1590_._337_._peg_._604) and 1590_._337_._peg_._112

198. 6-methyl-trans-hept-2-enoyl-ACP:NAD+ oxidoreductase (A-specific) (rxn05446_c), EC 1.3.1.0
   NADH + H+ + 6-methyl-trans-hept-2-enoyl-ACP → NAD + 6-methyl-heptanoyl-ACP  (cytosol)
   Genes: 1590_._337_._peg_._118

199. 6-methyl-heptanoyl-ACP:malonyl-[acyl-carrier-protein] C-acyltransferase (decarboxylating) (rxn05417_c), EC 2.3.1.0
   Malonyl-acyl-carrierprotein- + 6-methyl-heptanoyl-ACP → CO2 + ACP + 8-methyl-3-oxo-nonanoyl-ACP  (cytosol)
   Genes: (1590_._337_._peg_._108 or 1590_._337_._peg_._604) and 1590_._337_._peg_._112

200. guanylate kinase (GMP:dATP) (rxn09562_c)
   H+ + dATP + GMP ⇌ GDP + dADP  (cytosol)
   Genes: 1590_._337_._peg_._56

201. rxn03282 (rxn03282_c), EC 1.1.1.1
   NAD + 5beta-Cholestane-3alpha,7alpha,26-triol ⇌ NADH + H+ + 3alpha,7alpha-Dihydroxy-5beta-cholestan-26-al  (cytosol)
   Genes: 1590_._337_._peg_._102 or 1590_._337_._peg_._1445 or 1590_._337_._peg_._2138 or 1590_._337_._peg_._2291 or 1590_._337_._peg_._2779 or 1590_._337_._peg_._2780

202. Isomaltose 6-alpha-D-glucanohydrolase (rxn01259_c), EC 3.2.1.10
   H2O + Brachiose → 2 D-Glucose  (cytosol)
   Genes: 1590_._337_._peg_._1411 or 1590_._337_._peg_._2650 or 1590_._337_._peg_._2665 or 1590_._337_._peg_._2668

203. RNA transcription (rxn13784_c)
   → RNA transcription  (cytosol)
   Genes: 1590_._337_._peg_._1467 and 1590_._337_._peg_._1521 and 1590_._337_._peg_._1522 and 1590_._337_._peg_._1867 and 1590_._337_._peg_._1868 and 1590_._337_._peg_._1900 and 1590_._337_._peg_._370 and 1590_._337_._peg_._424 and 1590_._337_._peg_._74

204. farnesyl-diphosphate:farnesyl-diphosphate farnesyltransferase (4,4'-diapophytoene forming) (rxn11684_c), EC 2.5.1.96
   2 PPi + 2 H+ + Dehydrosqualene → 2 Farnesyldiphosphate  (cytosol)
   Genes: 1590_._337_._peg_._979

205. N-Methylhexanamide amidohydrolase (rxn02584_c), EC 3.5.1.39
   H2O + N-Methylhexanamide ⇌ Methanamine + Hexanoate  (cytosol)
   Genes: 1590_._337_._peg_._2421

206. CDP-diacylglycerol synthetase (n-C12:0) (rxn08306_c), EC 2.7.7.41
   CTP + 1,2-didodecanoyl-sn-glycerol 3-phosphate ⇌ PPi + H+ + CDP-1,2-didodecanoylglycerol  (cytosol)
   Genes: 1590_._337_._peg_._431

207. alpha-D-Hexose 1-phosphate 1,6-phosphomutase (rxn02379_c), EC 5.4.2.2
   alpha-D-Hexose 1-phosphate ⇌ alpha-D-Hexose 6-phosphate  (cytosol)
   Genes: 1590_._337_._peg_._1495 or 1590_._337_._peg_._1553

208. aldehyde dehydrogenase (aminoacetaldehyde, NAD) (rxn05735_c)
   H2O + NAD + Aminoacetaldehyde → NADH + Glycine + 2 H+  (cytosol)
   Genes: 1590_._337_._peg_._1538

209. Acetyl-CoA:maltose O-acetyltransferase (rxn01133_c), EC 2.3.1.79
   Acetyl-CoA + Maltose → CoA + Acetyl-maltose  (cytosol)
   Genes: 1590_._337_._peg_._1351

210. isotetradecanoyl-lipoteichoic acid synthesis (n=24), unlinked, D-alanine substituted (rxn10321_c)
   24 ATP + 24 D-Alanine + Isotetradecanoyllipoteichoic acid (n=24), linked, unsubstituted → 24 PPi + 24 AMP + 48 H+ + Isotetradecanoyllipoteichoic acid (n=24), linked, D-alanine substituted  (cytosol)
   Genes: 1590_._337_._peg_._401

211. aminopeptidase (rxn12643_c), EC 3.4.13.18
   H2O + Ala-Leu → L-Alanine + L-Leucine  (cytosol)
   Genes: 1590_._337_._peg_._2717 or 1590_._337_._peg_._40

212. Secondary_alcohol:NAD+ oxidoreductase (rxn05872_c), EC 1.1.1.1
   NAD + Secondary alcohol ⇌ NADH + H+ + Ketone  (cytosol)
   Genes: 1590_._337_._peg_._102 or 1590_._337_._peg_._1445 or 1590_._337_._peg_._2138 or 1590_._337_._peg_._2291 or 1590_._337_._peg_._2779 or 1590_._337_._peg_._2780

213. myristoyl-lipoteichoic acid synthesis (n=24), linked, glucose substituted (rxn10299_c), EC 2.4.1.52
   24 UDP-glucose + Myristoyllipoteichoic acid (n=24), linked, unsubstituted ⇌ 24 UDP + Myristoyllipoteichoic acid (n=24), linked, glucose substituted  (cytosol)
   Genes: 1590_._337_._peg_._2808 or 1590_._337_._peg_._2813 or 1590_._337_._peg_._2814 or 1590_._337_._peg_._2815

214. Protein biosynthesis (rxn13782_c)
   → Protein biosynthesis  (cytosol)
   Genes: (1590_._337_._peg_._17 or 1590_._337_._peg_._628) and (1590_._337_._peg_._172 or 1590_._337_._peg_._1808) and (1590_._337_._peg_._1862 or 1590_._337_._peg_._3258) and 1590_._337_._peg_._1468 and 1590_._337_._peg_._1475 and 1590_._337_._peg_._1477 and 1590_._337_._peg_._1479 and 1590_._337_._peg_._1870 and 1590_._337_._peg_._1871 and 1590_._337_._peg_._1875 and 1590_._337_._peg_._1876 and 1590_._337_._peg_._1877 and 1590_._337_._peg_._1878 and 1590_._337_._peg_._1879 and 1590_._337_._peg_._1880 and 1590_._337_._peg_._1881 and 1590_._337_._peg_._1882 and 1590_._337_._peg_._1883 and 1590_._337_._peg_._1884 and 1590_._337_._peg_._1885 and 1590_._337_._peg_._1886 and 1590_._337_._peg_._1887 and 1590_._337_._peg_._1888 and 1590_._337_._peg_._1889 and 1590_._337_._peg_._1890 and 1590_._337_._peg_._1891 and 1590_._337_._peg_._1892 and 1590_._337_._peg_._1893 and 1590_._337_._peg_._1894 and 1590_._337_._peg_._1898 and 1590_._337_._peg_._1899 and 1590_._337_._peg_._1901 and 1590_._337_._peg_._1913 and 1590_._337_._peg_._1914 and 1590_._337_._peg_._1974 and 1590_._337_._peg_._1975 and 1590_._337_._peg_._1976 and 1590_._337_._peg_._2081 and 1590_._337_._peg_._2403 and 1590_._337_._peg_._2438 and 1590_._337_._peg_._2446 and 1590_._337_._peg_._2819 and 1590_._337_._peg_._2923 and 1590_._337_._peg_._3211 and 1590_._337_._peg_._3229 and 1590_._337_._peg_._3266 and 1590_._337_._peg_._3298 and 1590_._337_._peg_._3303 and 1590_._337_._peg_._37 and 1590_._337_._peg_._372 and 1590_._337_._peg_._373 and 1590_._337_._peg_._380 and 1590_._337_._peg_._387 and 1590_._337_._peg_._388 and 1590_._337_._peg_._39 and 1590_._337_._peg_._436 and 1590_._337_._peg_._501 and 1590_._337_._peg_._502 and 1590_._337_._peg_._548 and 1590_._337_._peg_._571 and 1590_._337_._peg_._6 and 1590_._337_._peg_._60 and 1590_._337_._peg_._621 and 1590_._337_._peg_._622 and 1590_._337_._peg_._633 and 1590_._337_._peg_._634 and 1590_._337_._peg_._68 and 1590_._337_._peg_._7 and 1590_._337_._peg_._79 and 1590_._337_._peg_._83 and 1590_._337_._peg_._843 and 1590_._337_._peg_._845 and 1590_._337_._peg_._846

215. CDP-diacylglycerol synthetase (n-C16:1) (rxn08310_c), EC 2.7.7.41
   CTP + 1,2-dihexadec-9-enoyl-sn-glycerol 3-phosphate ⇌ PPi + H+ + CDP-1,2-dihexadec-9-enoylglycerol  (cytosol)
   Genes: 1590_._337_._peg_._431

216. anteisopentadecanoyl-phosphatidate cytidylyltransferase (rxn10224_c), EC 2.7.7.41
   CTP + 1,2-dianteisopentadecanoyl-sn-glycerol 3-phosphate ⇌ PPi + H+ + CDP-1,2-dianteisopentadecanoylglycerol  (cytosol)
   Genes: 1590_._337_._peg_._431

217. palmitoyl-lipoteichoic acid synthesis (n=24), unlinked, D-alanine substituted (rxn10316_c)
   24 ATP + 24 D-Alanine + Palmitoyllipoteichoic acid (n=24), linked, unsubstituted → 24 PPi + 24 AMP + 48 H+ + Palmitoyllipoteichoic acid (n=24), linked, D-alanine substituted  (cytosol)
   Genes: 1590_._337_._peg_._401

218. isohexadecanoyl-lipoteichoic acid synthesis (n=24), unlinked, D-alanine substituted (rxn10324_c)
   24 ATP + 24 D-Alanine + Isohexadecanoyllipoteichoic acid (n=24), linked, unsubstituted → 24 PPi + 24 AMP + 48 H+ + Isohexadecanoyllipoteichoic acid (n=24), linked, D-alanine substituted  (cytosol)
   Genes: 1590_._337_._peg_._401

219. Maltodextrin glucosidase (dextrin) (rxn09989_c)
   5 H2O + Dextrin → 6 D-Glucose  (cytosol)
   Genes: 1590_._337_._peg_._1411 or 1590_._337_._peg_._2650 or 1590_._337_._peg_._2665 or 1590_._337_._peg_._2668

220. anteisopentadecanoyl-lipoteichoic acid synthesis (n=24), linked, glucose substituted (rxn10305_c), EC 2.4.1.52
   24 UDP-glucose + Anteisopentadecanoyllipoteichoic acid (n=24), linked, unsubstituted ⇌ 24 UDP + Anteisopentadecanoyllipoteichoic acid (n=24), linked, glucose substituted  (cytosol)
   Genes: 1590_._337_._peg_._2808 or 1590_._337_._peg_._2813 or 1590_._337_._peg_._2814 or 1590_._337_._peg_._2815

221. UDPglucosamine 4-epimerase (rxn02737_c), EC 5.1.3.16
   UDP-glucosamine ⇌ UDP-galactosamine  (cytosol)
   Genes: 1590_._337_._peg_._1286 or 1590_._337_._peg_._483 or 1590_._337_._peg_._660

222. Arbutin 6-phosphate glucohydrolase (rxn08025_c), EC 3.2.1.86
   H2O + Arbutin-6P ⇌ D-glucose-6-phosphate + Quinol  (cytosol)
   Genes: 1590_._337_._peg_._1323 or 1590_._337_._peg_._1326 or 1590_._337_._peg_._1327 or 1590_._337_._peg_._1630 or 1590_._337_._peg_._2256 or 1590_._337_._peg_._2933 or 1590_._337_._peg_._3114 or 1590_._337_._peg_._3115 or 1590_._337_._peg_._3218

223. trehalose 6-phosphate:phosphate b-D-glucosyltransferase (rxn04020_c), EC 2.4.1.216
   Phosphate + Trehalose 6-phosphate ⇌ D-glucose-6-phosphate + beta-D-Glucose 1-phosphate  (cytosol)
   Genes: 1590_._337_._peg_._1496

224. 6-phospho-beta-glucosidase (rxn09992_c)
   H2O + Salicin-6P → D-glucose-6-phosphate + Saligenin  (cytosol)
   Genes: 1590_._337_._peg_._1323 or 1590_._337_._peg_._1326 or 1590_._337_._peg_._1327 or 1590_._337_._peg_._1630 or 1590_._337_._peg_._2256 or 1590_._337_._peg_._2933 or 1590_._337_._peg_._3114 or 1590_._337_._peg_._3115 or 1590_._337_._peg_._3218

225. citrate oxaloacetate-lyase (forming acetate from the pro-S carboxymethyl group of citrate) (rxn00265_c), EC 4.1.3.6
   Citrate ⇌ Acetate + Oxaloacetate  (cytosol)
   Genes: 1590_._337_._peg_._1938 or 1590_._337_._peg_._1939 or 1590_._337_._peg_._1937

226. ATP:erythritol 4-phosphotransferase (rxn01754_c), EC 2.7.1.27
   ATP + Phycite ⇌ ADP + D-Erythritol 4-phosphate  (cytosol)
   Genes: 1590_._337_._peg_._1703 or 1590_._337_._peg_._3165

227. 3-Oxooctodecanoyl-ACP:malonyl-[acyl-carrier-protein] C-acyltransferase (decarboxylating) (rxn05460_c), EC 2.3.1.0
   hexadecanoyl-acp + Malonyl-acyl-carrierprotein- → CO2 + ACP + 3-Oxooctodecanoyl-ACP  (cytosol)
   Genes: (1590_._337_._peg_._108 or 1590_._337_._peg_._604) and 1590_._337_._peg_._112

228. rxn04132 (rxn04132_c)
   H2O + 5-Hydroxyisourate → CO2 + H+ + (R)-Allantoin  (cytosol)

229. L-Lactate dehydrogenase (menaquinone) (rxn08793_c), EC 1.1.2.3
   L-Lactate + Menaquinone 8 → Pyruvate + Menaquinol 8  (cytosol)
   Genes: 1590_._337_._peg_._1932 or 1590_._337_._peg_._2033 or 1590_._337_._peg_._2461 or 1590_._337_._peg_._3147 or 1590_._337_._peg_._3291

230. anteisopentadecanoyl-lipoteichoic acid synthesis (n=24), unlinked, D-alanine substituted (rxn10323_c)
   24 ATP + 24 D-Alanine + Anteisopentadecanoyllipoteichoic acid (n=24), linked, unsubstituted → 24 PPi + 24 AMP + 47 H+ + Anteisopentadecanoyllipoteichoic acid (n=24), linked, D-alanine substituted  (cytosol)
   Genes: 1590_._337_._peg_._401

231. Se-Adenosylselenohomocysteine hydrolase (rxn03378_c), EC 3.3.1.1
   H2O + Se-Adenosylselenohomocysteine ⇌ Adenosine + Selenohomocysteine  (cytosol)
   Genes: 1590_._337_._peg_._97

232. L-Serine hydro-lyase (adding homocysteine) (rxn03380_c), EC 4.2.1.22
   L-Serine + Selenohomocysteine ⇌ H2O + Selenocystathionine  (cytosol)
   Genes: 1590_._337_._peg_._2716

233. ATP:protein-L-histidine N(pi)-phosphotransferase (rxn06197_c), EC 2.7.13.1
   ATP + Protein histidine ⇌ ADP + H+ + Protein N-pros-phosphohistidine  (cytosol)
   Genes: 1590_._337_._peg_._2371 or 1590_._337_._peg_._2684 or 1590_._337_._peg_._2762

234. isotetradecanoyl-lipoteichoic acid synthesis (n=24), linked, glucose substituted (rxn10303_c), EC 2.4.1.52
   24 UDP-glucose + Isotetradecanoyllipoteichoic acid (n=24), linked, unsubstituted ⇌ 24 UDP + Isotetradecanoyllipoteichoic acid (n=24), linked, glucose substituted  (cytosol)
   Genes: 1590_._337_._peg_._2808 or 1590_._337_._peg_._2813 or 1590_._337_._peg_._2814 or 1590_._337_._peg_._2815

235. CDP-diacylglycerol synthetase (n-C18:1) (rxn08312_c), EC 2.7.7.41
   CTP + 1,2-dioctadec-11-enoyl-sn-glycerol 3-phosphate ⇌ PPi + H+ + CDP-1,2-dioctadec-11-enoylglycerol  (cytosol)
   Genes: 1590_._337_._peg_._431

236. rxn06750 (rxn06750_c), EC 2.4.99.8
   CMP-N-acetylneuraminate + GM2 ⇌ CMP + H+ + GD2  (cytosol)
   Genes: 1590_._337_._peg_._47

237. CDP-diacylglycerol synthetase (n-C16:0) (rxn08309_c), EC 2.7.7.41
   CTP + 1,2-dihexadecanoyl-sn-glycerol 3-phosphate ⇌ PPi + H+ + CDP-1,2-dihexadecanoylglycerol  (cytosol)
   Genes: 1590_._337_._peg_._431

238. Glycolate oxidase (rxn08655_c)
   Glycolate + Ubiquinone-8 ⇌ Glyoxalate + Ubiquinol-8  (cytosol)
   Genes: 1590_._337_._peg_._2744

239. aldehyde dehydrogenase (glyoxylate, NAD) (rxn05734_c)
   H2O + NAD + Glyoxalate ⇌ NADH + 2 H+ + Oxalate  (cytosol)
   Genes: 1590_._337_._peg_._1538

240. PPTT (rxn03892_c), EC 2.5.1.-, 2.5.1.33
   Isopentenyldiphosphate + pendp → PPi + H+ + all-trans-Hexaprenyl diphosphate  (cytosol)
   Genes: (1590_._337_._peg_._1902 or 1590_._337_._peg_._1964) or 1590_._337_._peg_._1903

241. trans-hexaprenyltranstransferase (rxn03891_c), EC 2.5.1.-, 2.5.1.30
   Isopentenyldiphosphate + all-trans-Hexaprenyl diphosphate → PPi + H+ + all-trans-Heptaprenyl diphosphate  (cytosol)
   Genes: (1590_._337_._peg_._1902 or 1590_._337_._peg_._1964) and 1590_._337_._peg_._1903

242. rxn12008 (rxn12008_c), EC 2.5.1.-
   Isopentenyldiphosphate + all-trans-Heptaprenyl diphosphate → PPi + H+ + Farnesylfarnesylgeraniol  (cytosol)

243. 4-methyl-trans-pent-2-enoyl-ACP:NAD+ oxidoreductase (A-specific) (rxn05445_c), EC 1.3.1.0
   NADH + H+ + 4-methyl-trans-pent-2-enoyl-ACP → NAD + 4-methyl-pentanoyl-ACP  (cytosol)
   Genes: 1590_._337_._peg_._118

244. 4-methyl-pentanoyl-ACP:malonyl-[acyl-carrier-protein] C-acyltransferase (decarboxylating) (rxn05413_c), EC 2.3.1.0
   Malonyl-acyl-carrierprotein- + 4-methyl-pentanoyl-ACP → CO2 + ACP + 6-methyl-3-oxo-heptanoyl-ACP  (cytosol)
   Genes: (1590_._337_._peg_._108 or 1590_._337_._peg_._604) and 1590_._337_._peg_._112

245. 12-methyl-trans-tridec-2-enoyl-ACP:NAD+ oxidoreductase (A-specific) (rxn05449_c), EC 1.3.1.0
   NADH + H+ + 12-methyl-trans-tridec-2-enoyl-ACP → NAD + 12-methyl-tridecanoyl-ACP  (cytosol)
   Genes: 1590_._337_._peg_._118

246. 12-methyl-tridecanoyl-ACP:malonyl-[acyl-carrier-protein] C-acyltransferase (decarboxylating) (rxn05429_c), EC 2.3.1.0
   Malonyl-acyl-carrierprotein- + 12-methyl-tridecanoyl-ACP → CO2 + ACP + 14-methyl-3-oxo-pentadecanoyl-ACP  (cytosol)
   Genes: (1590_._337_._peg_._108 or 1590_._337_._peg_._604) and 1590_._337_._peg_._112

247. [Protein]-L-serine epimerase (rxn06870_c), EC 5.1.1.16
   Protein serine ⇌ [Protein]-D-serine  (cytosol)
   Genes: 1590_._337_._peg_._2395

248. ADP:D-ribose-5-phosphate adenylyltransferase (rxn00773_c), EC 2.7.7.35
   ADP + ribose-5-phosphate ⇌ Phosphate + ADPribose  (cytosol)
   Genes: 1590_._337_._peg_._2035

249. CMP-N-acetylneuraminate:alpha-N-acetylneuraminyl-2,3-beta-D-galactoside alpha-2,8-N-acetylneuraminyltransferase (rxn06728_c), EC 2.4.99.8
   CMP-N-acetylneuraminate + alpha-N-Acetylneuraminyl-2,3-beta-D-galactosyl-R ⇌ CMP + H+ + alpha-N-Acetylneuraminyl-2,8-alpha-N-acetylneuraminyl-2,3-beta-D- galactosyl-R  (cytosol)
   Genes: 1590_._337_._peg_._47

250. isohexadecanoyl-lipoteichoic acid synthesis (n=24), linked, glucose substituted (rxn10306_c), EC 2.4.1.52
   24 UDP-glucose + Isohexadecanoyllipoteichoic acid (n=24), linked, unsubstituted ⇌ 24 UDP + Isohexadecanoyllipoteichoic acid (n=24), linked, glucose substituted  (cytosol)
   Genes: 1590_._337_._peg_._2808 or 1590_._337_._peg_._2813 or 1590_._337_._peg_._2814 or 1590_._337_._peg_._2815

251. Lysolecithin 2,3-acylmutase (rxn02391_c), EC 5.4.1.1
   3-Lysolecithin ⇌ 2-Lysolecithin  (cytosol)
   Genes: 1590_._337_._peg_._1689

252. ADP:alpha-D-aldose-1-phosphate adenylyltransferase (rxn06322_c), EC 2.7.7.36
   ADP + beta-L-Aldose 1-phosphate ⇌ Phosphate + H+ + ADP-aldose  (cytosol)
   Genes: 1590_._337_._peg_._2913 or 1590_._337_._peg_._2914

253. isopentadecanoyl-phosphatidate cytidylyltransferase (rxn10223_c), EC 2.7.7.41
   CTP + 1,2-diisopentadecanoyl-sn-glycerol 3-phosphate ⇌ PPi + H+ + CDP-1,2-diisopentadecanoylglycerol  (cytosol)
   Genes: 1590_._337_._peg_._431

254. Dihydrolipoamide:NAD+ oxidoreductase (rxn01241_c), EC 1.8.1.4
   NAD + Dihydrolipoamide ⇌ NADH + H+ + Lipoamide  (cytosol)
   Genes: 1590_._337_._peg_._521

255. Glycolate oxidase (rxn08656_c)
   Glycolate + Menaquinone 8 → Glyoxalate + Menaquinol 8  (cytosol)
   Genes: 1590_._337_._peg_._2744

256. 6-phospho-beta-D-glucosyl-(1->4)-D-glucose 6-phosphoglucohydrolase (rxn00608_c), EC 3.2.1.86
   H2O + cellobiose 6-phoshate → D-Glucose + D-glucose-6-phosphate  (cytosol)
   Genes: (1590_._337_._peg_._1323 or 1590_._337_._peg_._1326 or 1590_._337_._peg_._1327 or 1590_._337_._peg_._1630 or 1590_._337_._peg_._2256 or 1590_._337_._peg_._2933 or 1590_._337_._peg_._3114 or 1590_._337_._peg_._3115 or 1590_._337_._peg_._3218) or (1590_._337_._peg_._1323 or 1590_._337_._peg_._1326 or 1590_._337_._peg_._1327 or 1590_._337_._peg_._1630 or 1590_._337_._peg_._2256 or 1590_._337_._peg_._2933 or 1590_._337_._peg_._3114 or 1590_._337_._peg_._3115 or 1590_._337_._peg_._3218)

257. 8-methyl-trans-non-2-enoyl-ACP:NAD+ oxidoreductase (A-specific) (rxn05447_c), EC 1.3.1.0
   NADH + H+ + 8-methyl-trans-non-2-enoyl-ACP → NAD + 8-methyl-nonanoyl-ACP  (cytosol)
   Genes: 1590_._337_._peg_._118

258. 8-methyl-nonanoyl-ACP:malonyl-[acyl-carrier-protein] C-acyltransferase (decarboxylating) (rxn05421_c), EC 2.3.1.0
   Malonyl-acyl-carrierprotein- + 8-methyl-nonanoyl-ACP → CO2 + ACP + 10-methyl-3-oxo-undecanoyl-ACP  (cytosol)
   Genes: (1590_._337_._peg_._108 or 1590_._337_._peg_._604) and 1590_._337_._peg_._112

259. Undecaprenyl-diphospho-N-acetylmuramoyl-(N-acetylglucosamine)- (rxn03409_c), EC 6.3.1.2
   ATP + NH3 + Undecaprenyl-diphospho-N-acetylmuramoyl--N-acetylglucosamine-L-ala-D-glu-meso-2-6-diaminopimeloyl-D-ala-D-ala → ADP + Phosphate + H+ + Undecaprenyl-diphospho-N-acetylmuramoyl-(N-acetylglucosamine)-L-alanyl-D-glutaminyl-meso-2,6-diaminopimeloyl-D-alanyl-D-alanine  (cytosol)
   Genes: 1590_._337_._peg_._28

260. adenylate kinase (Inorganic triphosphate) (rxn10052_c)
   AMP + Triphosphate ⇌ ADP + PPi  (cytosol)
   Genes: 1590_._337_._peg_._1896

261. rxn04133 (rxn04133_c)
   H2O + 5-Hydroxyisourate → CO2 + H+ + Allantoin  (cytosol)

262. Acetamide amidohydrolase (rxn00231_c), EC 3.5.1.4
   H2O + Acetamide → NH3 + Acetate  (cytosol)
   Genes: 1590_._337_._peg_._3210

263. hydrogen peroxide reductase (thioredoxin) (rxn09296_c), EC 1.11.1.-
   H2O2 + trdrd → 2 H2O + trdox  (cytosol)
   Genes: Thioredoxin or Thioredoxin or Thioredoxin

264. trans-Octodec-2-enoyl-ACP:NAD+ oxidoreductase (A-specific) (rxn05464_c), EC 1.3.1.0
   NADH + H+ + trans-Octodec-2-enoyl-ACP → NAD + Octodecanoyl-ACP  (cytosol)
   Genes: 1590_._337_._peg_._118

265. CDP-diacylglycerol synthetase (n-C14:0) (rxn08307_c), EC 2.7.7.41
   CTP + 1,2-ditetradecanoyl-sn-glycerol 3-phosphate ⇌ PPi + H+ + CDP-1,2-ditetradecanoylglycerol  (cytosol)
   Genes: 1590_._337_._peg_._431

266. Glycolate oxidase (rxn08657_c)
   Glycolate + 2-Demethylmenaquinone 8 → Glyoxalate + 2-Demethylmenaquinol 8  (cytosol)
   Genes: 1590_._337_._peg_._2744

267. 2-dehydropantoate formaldehyde-lyase (3-methyl-2-oxobutanoate-forming) (rxn00905_c), EC 2.1.2.11, 4.1.2.12
   2-Dehydropantoate ⇌ Formaldehyde + 3-Methyl-2-oxobutanoate  (cytosol)
   Genes: 1590_._337_._peg_._3062

268. formaldehyde:NAD+ oxidoreductase (mycothiol-formylating) (rxn03618_c), EC 1.2.1.-, 1.2.1.66
   NAD + Formaldehyde + Mycothiol ⇌ NADH + H+ + S-Formylmycothiol  (cytosol)
   Genes: 1590_._337_._peg_._2576

269. rxn11584 (rxn11584_c), EC 3.1.8.1
   H2O + Aryl dialkyl phosphate ⇌ H+ + Phenol + Dialkyl phosphate  (cytosol)
   Genes: 1590_._337_._peg_._662

270. CDP-glycerol:poly(glycerophosphate) glycerophosphotransferase (rxn10192_c), EC 2.7.8.12
   45 CDPglycerol + N-Acetyl-beta-D-mannosaminyl-1,4-N-acetyl-D- glucosaminyldiphosphoundecaprenol → 45 CMP + 45 H+ + Prenol-45n teichoic acid  (cytosol)

271. Poly(glycerol-phosphate) alpha-glucosyltransferase (rxn10193_c), EC 2.4.1.52
   45 UDP-glucose + Prenol-45n teichoic acid ⇌ 45 UDP + Prenol-45n teichoic acid-glucose substituted  (cytosol)
   Genes: 1590_._337_._peg_._2808 or 1590_._337_._peg_._2813 or 1590_._337_._peg_._2814 or 1590_._337_._peg_._2815

272. D-alanine-poly(phosphoribitol) ligase (rxn10191_c), EC 6.1.1.13
   45 ATP + 45 D-Alanine + Prenol-45n teichoic acid → 45 PPi + 45 AMP + 90 H+ + Prenol-45n teichoic acid-alanine substituted  (cytosol)
   Genes: 1590_._337_._peg_._401 and 1590_._337_._peg_._403 and 1590_._337_._peg_._404

273. TECA4S (rxn10197_c)
   H2O + 30 UDP-glucose + 30 UDP-N-acetyl-D-galactosamine → 30 UDP + 30 H+ + 30 UMP + tcam  (cytosol)

274. 2-octaprenylphenol hydroxylase (rxn12225_c)
   O2 + 2 2-Octaprenylphenol → 2 2-Octaprenyl-6-hydroxyphenol  (cytosol)

275. Lysophospholipase L1 (2-acylglycerophosphoglycerol, n-C18:0) (periplasm) (rxn08815_c), EC 3.1.1.5
   H+ + ocdca + Glycerophosphoglycerol → H2O + 1-Acyl-sn-glycero-3-phosphoglycerol octadecanoyl  (cytosol)

276. Phospholipase A2 (phosphatidylglycerol, n-C18:0) (periplasm) (rxn09163_c), EC 3.1.1.4
   H+ + ocdca + 1-Acyl-sn-glycero-3-phosphoglycerol octadecanoyl → H2O + Phosphatidylglycerol dioctadecanoyl  (cytosol)

277. stearoyl-cardiolipin synthase (rxn10336_c)
   2 Phosphatidylglycerol dioctadecanoyl → Glycerol + Stearoylcardiolipin (B. subtilis)  (cytosol)

278. Lysophospholipase L2 (2-acylglycerophosphoethanolamine, n-C18:0) (rxn08843_c), EC 3.1.1.5
   H+ + Glycerophosphoethanolamine + ocdca → H2O + 2-Acyl-sn-glycero-3-phosphoethanolamine (n-C18:0)  (cytosol)

279. Phospholipase A1 (phosphatidylethanolamine, n-C18:0) (periplasm) (rxn09135_c), EC 3.1.1.32
   H+ + ocdca + 2-Acyl-sn-glycero-3-phosphoethanolamine (n-C18:0) → H2O + phosphatidylethanolamine dioctadecanoyl  (cytosol)

280. Squalene epoxidase, endoplasmic reticular (NAD) (rxn13399_c)
   H2O + NAD + Squalene 2,3-oxide → NADH + O2 + H+ + Supraene  (cytosol)

281. Adenosine 3',5'-bisphosphate 3'-phosphohydrolase (rxn00137_c), EC 3.1.3.7
   H2O + Adenosine 3-5-bisphosphate → Phosphate + AMP  (cytosol)

282. 2-octaprenyl-6-methoxyphenol hydroxylase (rxn12224_c)
   O2 + 2-Octaprenyl-6-methoxyphenol → H2O + 2-Octaprenyl-6-methoxy-1,4-benzoquinone  (cytosol)

283. Methyltransferase (rxn11944_c), EC 2.1.1.-
   S-Adenosyl-L-methionine + Tetrahydropteroyltri-L-glutamate → S-Adenosyl-homocysteine + H+ + 5-Methyltetrahydropteroyltri-L-glutamate  (cytosol)
   Genes: 1590_._337_._peg_._273 or 1590_._337_._peg_._2911

284. S-Adenosyl-L-methionine:unsaturated-phospholipid methyltransferase (methenylating) (rxn06372_c), EC 2.1.1.16
   S-Adenosyl-L-methionine + Phospholipid olefinic fatty acid ⇌ S-Adenosyl-homocysteine + H+ + Phospholipid methylene fatty acid  (cytosol)
   Genes: 1590_._337_._peg_._1246

285. S-adenosylmethione:2-demthylmenaquinone methyltransferase (menaquinone 7) (rxn13661_c)
   S-Adenosyl-homocysteine + H+ + Menaquinone 7 → S-Adenosyl-L-methionine + 2dmmq7  (cytosol)

286. 1,4-dihydroxy-2-naphthoate octaprenyltransferase (rxn05267_c)
   NADH + CO2 + PPi + H+ + 2dmmq7 → NAD + 1-4-Dihydroxy-2-naphthoate + all-trans-Heptaprenyl diphosphate  (cytosol)

287. ADP:alpha-D-aldose-1-phosphate adenylyltransferase (rxn12158_c), EC 2.7.7.36
   ADP + Glucose-1-phosphate ⇌ Phosphate + ADPglucose  (cytosol)
   Genes: 1590_._337_._peg_._2913 or 1590_._337_._peg_._2914

288. glycogen synthase (ADPGlc) (rxn08615_c), EC 2.4.1.21
   ADPglucose + glycogen(n-1) ⇌ ADP + Glycogen  (cytosol)
   Genes: 1590_._337_._peg_._1490

289. 1,4-alpha-glucan-branching enzyme (rxn05740_c)
   Phosphate + Glycogen ⇌ Glucose-1-phosphate + glycogen(n-1)  (cytosol)
   Genes: 1590_._337_._peg_._1491

290. biotin-carboxyl-carrier-protein:carbon-dioxide ligase (ADP-forming) (rxn06672_c), EC 6.3.4.14
   ATP + H2CO3 + Holo-[carboxylase] ⇌ ADP + Phosphate + H+ + Carboxybiotin-carboxyl-carrier protein  (cytosol)
   Genes: (1590_._337_._peg_._115 or 1590_._337_._peg_._606) and (1590_._337_._peg_._1720 or 1590_._337_._peg_._2788)

291. Acetyl-CoA:carbon-dioxide ligase (ADP-forming) (rxn06673_c), EC 6.4.1.2
   Acetyl-CoA + Carboxybiotin-carboxyl-carrier protein → Malonyl-CoA + Holo-[carboxylase]  (cytosol)
   Genes: (1590_._337_._peg_._116 or 1590_._337_._peg_._607) and (1590_._337_._peg_._117 or 1590_._337_._peg_._608)